# Phosphatidylcholine Biosynthesis PC(18:0/22:1(13Z)) (SMP0086885, PW087904)

Organism: Rattus norvegicus
Category: Metabolite Pathway / Metabolic
Propagated by homology from PW015253

## Summary
Phosphatidylcholines (PC) are a class of phospholipids that incorporate a phosphocholine headgroup into a diacylglycerol backbone. They are the most abundant phospholipid in eukaryotic cell membranes and has both structural and signalling roles. In eukaryotes, there exist two phosphatidylcholine biosynthesis pathways: the Kennedy pathway and the methylation pathway. The Kennedy pathway begins with the direct phosphorylation of free choline into phosphocholine followed by conversion into CDP-choline and subsequently phosphatidylcholine. It is the major synthesis route in animals. The methylation pathway involves the 3 successive methylations of phosphatidylethanolamine to form phosphatidylcholine. The first reaction of the Kennedy pathway involves the cytosol-localized enzyme choline/ethanolamine kinase catalyzing the conversion of choline into phosphocholine. Second, choline-phosphate cytidylyltransferase, localized to the endoplasmic reticulum membrane, catalyzes the conversion of phosphocholine to CDP-choline. Last, choline/ethanolaminephosphotransferase catalyzes phosphatidylcholine biosynthesis from CDP-choline. It requires either magnesium or manganese ions as cofactors. A parallel Kennedy pathway forms phosphatidylethanolamine from ethanolamine - the only difference being a different enzyme, ethanolamine-phosphate cytidylyltransferase, catalyzing the second step. Phosphatidylethanolamine is also synthesized from phosphatidylserine in the mitochondrial membrane by phosphatidylserine decarboxylase. Phosphatidylethanolamine funnels into the methylation pathway in which phosphatidylethanolamine N-methyltransferase (PEMT) then catalyzes three sequential N-methylation steps to convert phosphatidylethanolamine to phosphatidylcholine. PEMT uses S-adenosyl-L-methionine as a methyl donor.

## Reactions and transport
1. PS(18:0/22:1(13Z)) => PE(18:0/22:1(13Z)) + Carbon dioxide; catalysed by Phosphatidylserine decarboxylase proenzyme, mitochondrial (Pisd)
2. Transport: PE(18:0/22:1(13Z)) [Endoplasmic Reticulum Membrane] => PE(18:0/22:1(13Z)) [Mitochondrial membrane]
3. Transport: PE(18:0/22:1(13Z)) [Mitochondrial Inner Membrane] => PE(18:0/22:1(13Z)) [Mitochondrial membrane]
4. PE(18:0/22:1(13Z)) + S-Adenosylmethionine => S-Adenosylhomocysteine + PE-NMe(18:0/22:1(13Z)); catalysed by Phosphatidylethanolamine N-methyltransferase (Pemt)
5. PE-NMe(18:0/22:1(13Z)) + S-Adenosylmethionine => PE-NMe2(18:0/22:1(13Z)) + S-Adenosylhomocysteine; catalysed by Phosphatidylethanolamine N-methyltransferase (Pemt); EC 2.1.1.71
6. PE-NMe2(18:0/22:1(13Z)) + S-Adenosylmethionine => S-Adenosylhomocysteine + PC(18:0/22:1(13Z)); catalysed by Phosphatidylethanolamine N-methyltransferase (Pemt); EC 2.1.1.71
7. Transport: PC(18:0/22:1(13Z)) [Endoplasmic Reticulum Membrane] => PC(18:0/22:1(13Z)) [Mitochondrial membrane]
8. Ethanolamine + Adenosine triphosphate => Adenosine diphosphate + Hydrogen Ion + O-Phosphoethanolamine; catalysed by Choline/ethanolamine kinase (Chka); EC 2.7.1.82
9. Cytidine triphosphate + O-Phosphoethanolamine => CDP-Ethanolamine + Pyrophosphate; catalysed by Ethanolamine-phosphate cytidylyltransferase (Pcyt2); EC 2.7.7.14
10. DG(18:0/22:1(13Z)/0:0) + CDP-Ethanolamine => Cytidine monophosphate + PE(18:0/22:1(13Z)); catalysed by Cholinephosphotransferase 1 (Chpt1)
11. Choline + Adenosine triphosphate => Adenosine diphosphate + Phosphorylcholine; catalysed by Choline/ethanolamine kinase (Chka)
12. Cytidine triphosphate + Phosphorylcholine => CDP-Choline + Pyrophosphate; catalysed by Choline-phosphate cytidylyltransferase (Pcyt1a); EC 2.7.7.15
13. DG(18:0/22:1(13Z)/0:0) + CDP-Choline => Cytidine monophosphate + Hydrogen Ion + PC(18:0/22:1(13Z)); catalysed by Cholinephosphotransferase 1 (Chpt1)

## Proteins
Phosphatidylethanolamine N-methyltransferase (Pemt, Q08388); Phosphatidylserine decarboxylase proenzyme, mitochondrial (Pisd, D3ZAW2); Choline-phosphate cytidylyltransferase A (Pcyt1a, P19836); Ethanolamine-phosphate cytidylyltransferase (Pcyt2, O88637); Choline kinase alpha (Chka, Q01134); Cholinephosphotransferase 1 (Chpt1, Q66H21)

## Metabolites
Adenosine diphosphate; Adenosine triphosphate; CDP-Choline; CDP-Ethanolamine; Carbon dioxide; Choline; Cytidine monophosphate; Cytidine triphosphate; DG(18:0/22:1(13Z)/0:0); Ethanolamine; Hydrogen Ion; O-Phosphoethanolamine; PC(18:0/22:1(13Z)); PE(18:0/22:1(13Z)); PE-NMe(18:0/22:1(13Z)); PE-NMe2(18:0/22:1(13Z)); PS(18:0/22:1(13Z)); Phosphorylcholine; Pyrophosphate; S-Adenosylhomocysteine; S-Adenosylmethionine

## References
PMID 10493918, PMID 15489334, PMID 22673903, PMID 2166941, PMID 8381041